# Cardiolipin Biosynthesis CL(i-15:0/17:0/21:0/25:0) (SMP0317726, PW323393)

Organism: Mus musculus
Category: Metabolite Pathway / Metabolic
Propagated by homology from PW239419

## Description
Cardiolipin (CL) is an important component of the inner mitochondrial membrane where it constitutes about 20% of the total lipid composition. It is essential for the optimal function of numerous enzymes that are involved in mitochondrial energy metabolism (Wikipedia). Cardiolipin biosynthesis occurs mainly in the mitochondria, but there also exists an alternative synthesis route for CDP-diacylglycerol that takes place in the endoplasmic reticulum. This second route may supplement this pathway. All membrane-localized enzymes are coloured dark green in the image. First, dihydroxyacetone phosphate (or glycerone phosphate) from glycolysis is used by the cytosolic enzyme glycerol-3-phosphate dehydrogenase [NAD(+)] to synthesize sn-glycerol 3-phosphate. Second, the mitochondrial outer membrane enzyme glycerol-3-phosphate acyltransferase esterifies an acyl-group to the sn-1 position of sn-glycerol 3-phosphate to form 1-acyl-sn-glycerol 3-phosphate (lysophosphatidic acid or LPA). Third, the enzyme 1-acyl-sn-glycerol-3-phosphate acyltransferase converts LPA into phosphatidic acid (PA or 1,2-diacyl-sn-glycerol 3-phosphate) by esterifying an acyl-group to the sn-2 position of the glycerol backbone. PA is then transferred to the inner mitochondrial membrane to continue cardiolipin synthesis. Fourth, magnesium-dependent phosphatidate cytidylyltransferase catalyzes the conversion of PA into CDP-diacylglycerol. Fifth, CDP-diacylglycerol--glycerol-3-phosphate 3-phosphatidyltransferase synthesizes phosphatidylglycerophosphate (PGP). Sixth, phosphatidylglycerophosphatase and protein-tyrosine phosphatase dephosphorylates PGP to form phosphatidylglycerol (PG). Last, cardiolipin synthase catalyzes the synthesis of cardiolipin by transferring a phosphatidyl group from a second CDP-diacylglycerol to PG. It requires a divalent metal cation cofactor.

## Proteins
Glycerol-3-phosphate dehydrogenase [NAD(+)], cytoplasmic (Gpd1, P13707); Glycerol-3-phosphate dehydrogenase [NAD(+)], cytoplasmic (Gpd1, Q5DTS5); 1-Acyl-sn-glycerol-3-phosphate acyltransferase epsilon (Agpat5, Q9D1E8); 1-acyl-sn-glycerol-3-phosphate acyltransferase epsilon (Agpat5, Q8CGN6); Phosphatidate cytidylyltransferase 2 (Cds2, Q99L43); Phosphatidate cytidylyltransferase 2 (Cds2, Q6NSU1); CDP-diacylglycerol--glycerol-3-phosphate 3-phosphatidyltransferase, mitochondrial (Pgs1, Q8BHF7); CDP-diacylglycerol--glycerol-3-phosphate 3-phosphatidyltransferase, mitochondrial (Pgs1, Q8R4R7); Phosphatidylglycerophosphatase and protein-tyrosine phosphatase 1 (Ptpmt1, Q66GT5); Phosphatidylglycerophosphatase and protein-tyrosine phosphatase 1 (Ptpmt1, Q9D622); Glycerol-3-phosphate acyltransferase; Cardiolipin synthase

## Genes in the diagram
Gpam, Crls1

## Metabolites
Coenzyme A; Cytidine monophosphate; Cytidine triphosphate; Dihydroxyacetone phosphate; Glycerol 3-phosphate; Heptadecanoyl-CoA; Hydrogen Ion; Isopentadecanoyl-CoA; LysoPA(i-15:0/0:0); NAD; NADH; PG(16:0/16:0); Phosphate; Pyrophosphate; Water

## Reactions among these elements
1. Dihydroxyacetone phosphate + NADH => Glycerol 3-phosphate + NAD; enzyme: Glycerol-3-phosphate dehydrogenase [NAD(+)], cytoplasmic (Gpd1)
2. Isopentadecanoyl-CoA + Glycerol 3-phosphate => Coenzyme A + LysoPA(i-15:0/0:0); enzyme: Glycerol-3-phosphate acyltransferase

## References
PMID 3027100, PMID 3755721, PMID 3015943, PMID 1721057, PMID 16682971, PMID 16141072